Sulfur cycle - Aminipila terrae
KEGG pathway amic01320
Organism: Aminipila terrae (Prokaryotes > Bacteria > Clostridia > Aminipila)
The steps and any description are KEGG's general ones. This genome's genes are matched to them by orthology.
Class: Pathway map

Sulfur is one of the six most common chemical elements CHNOPS that constitute living organisms. This map shows a biogeochemical cycle of sulfur compounds and how different microorganisms are responsible for chemical transformations under different environments including atmospheric, hydrospheric and lithospheric environments. Details of chemical reactions and responsible enzymes are shown in map00920 for Sulfur metabolism. Here chemical transformations are represented by KEGG modules, including sulfur reduction from elemental sulfur to hydrogen sulfide by sulfur-reducing bacteria and archaea, sulfide oxidation from hydrogen sulfide to elemental sulfur by sulfur-oxidizing phototrophs, sulfur oxidataion from thiosulfate to sulfate by sulfur-oxidizing chemotrophs, dissimilatory sulfate reduction by sulfate-reducing bacteria and archaea, and assimilatory sulfate reduction by both prokaryotes and eukaryotes excluding animals.

Reactions:
Hydrogen sulfide => L-Cysteine. O-Acetyl-L-serine + Hydrogen sulfide <=> L-Cysteine + Acetate (R00897, EC 2.5.1.47). Catalysed by cysteine synthase: cysK (Ami3637_00605), cysK (Ami3637_04160).

Modules complete in this genome:
Cysteine biosynthesis, serine => cysteine (M00021)
